# 2-Oxocarboxylic acid metabolism - Gleimia hominis
KEGG pathway ghm01210
Organism: Gleimia hominis (Prokaryotes > Bacteria > Actinomycetota > Gleimia)
Projected from a reference pathway through KEGG orthologs, so not all of it need apply to this organism.
Class: Pathway map

2-Oxocarboxylic acids, also called 2-oxo acids and alpha-keto acids, are the most elementary set of metabolites that includes pyruvate (2-oxopropanoate), 2-oxobutanoate, oxaloacetate (2-oxosuccinate) and 2-oxoglutarate. This diagram illustrates the architecture of chain extension and modification reaction modules for 2-oxocarboxylic acids. The chain extension module RM001 is a tricarboxylic pathway where acetyl-CoA derived carbon is used to extend the chain length by one. The chain modification modules RM002 (including RM032) and RM033, together with a reductive amination step (RC00006 or RC00036), generate basic and branched-chain amino acids, respectively. The modification module RM030 is used in the biosynthesis of glucosinolates, a class of plant secondary metabolites, for conversion to oxime followed by addition of thio-glucose moiety. Furthermore, the chain extension from 2-oxoadipate to 2-oxosuberate is followed by coenzyme B biosynthesis in methonogenic archaea.

## Citrate cycle, first carbon oxidation, oxaloacetate => 2-oxoglutarate (module M00010, complete in this genome)
1. Oxaloacetate + Acetyl-CoA => Citrate. Citrate + CoA <=> Acetyl-CoA + H2O + Oxaloacetate (R00351, EC 2.3.3.1). Catalysed by citrate synthase: CJ187_005090.
2. Citrate => Isocitrate. Citrate <=> cis-Aconitate + H2O (R01325, EC 4.2.1.3). Catalysed by aconitate hydratase: acnA (CJ187_003605). Then: Isocitrate <=> cis-Aconitate + H2O (R01900, EC 4.2.1.3). Catalysed by aconitate hydratase: acnA. Alternatively: Citrate <=> Isocitrate (R01324, EC 4.2.1.3). Catalysed by aconitate hydratase: acnA.
3. Isocitrate => 2-Oxoglutarate. Isocitrate + NADP+ <=> Oxalosuccinate + NADPH + H+ (R01899, EC 1.1.1.42). Catalysed by isocitrate dehydrogenase: CJ187_005315. Then: Oxalosuccinate <=> 2-Oxoglutarate + CO2 (R00268, EC 1.1.1.42). Catalysed by isocitrate dehydrogenase: CJ187_005315. Alternatively: Isocitrate + NADP+ <=> 2-Oxoglutarate + CO2 + NADPH + H+ (R00267, EC 1.1.1.42). Catalysed by isocitrate dehydrogenase: CJ187_005315.

## Valine/isoleucine biosynthesis, pyruvate => valine / 2-oxobutanoate => isoleucine (module M00019, partly present)
1. Pyruvate => (S)-2-Acetolactate. Reaction R00226. No gene is listed for this step.
2. (S)-2-Acetolactate <=> 3-Hydroxy-3-methyl-2-oxobutanoic acid (R05071, EC 1.1.1.86). Catalysed by ketol-acid reductoisomerase: ilvC (CJ187_004810).
3. 3-Hydroxy-3-methyl-2-oxobutanoic acid => (R)-2,3-Dihydroxy-3-methylbutanoate. (R)-2,3-Dihydroxy-3-methylbutanoate + NADP+ <=> 3-Hydroxy-3-methyl-2-oxobutanoic acid + NADPH + H+ (R04440, EC 1.1.1.86). Catalysed by ketol-acid reductoisomerase: ilvC.
* Alternative to steps 2-3: (S)-2-Acetolactate => (R)-2,3-Dihydroxy-3-methylbutanoate. (R)-2,3-Dihydroxy-3-methylbutanoate + NADP+ <=> (S)-2-Acetolactate + NADPH + H+ (R04439, EC 1.1.1.86). Catalysed by ketol-acid reductoisomerase: ilvC.
4. (R)-2,3-Dihydroxy-3-methylbutanoate => 3-Methyl-2-oxobutanoic acid. Reaction R04441. No gene is listed for this step.
5. 3-Methyl-2-oxobutanoic acid <=> L-Valine. L-Valine + 2-Oxoglutarate <=> 3-Methyl-2-oxobutanoic acid + L-Glutamate (R01214, EC 2.6.1.42). Catalysed by branched-chain amino acid aminotransferase: CJ187_004800.
6. New starting compound: 2-Oxobutanoate => (S)-2-Aceto-2-hydroxybutanoate. Reaction R08648. No gene is listed for this step.
7. (S)-2-Aceto-2-hydroxybutanoate <=> (R)-3-Hydroxy-3-methyl-2-oxopentanoate (R05069, EC 1.1.1.86). Catalysed by ketol-acid reductoisomerase: ilvC.
8. (R)-3-Hydroxy-3-methyl-2-oxopentanoate => (R)-2,3-Dihydroxy-3-methylpentanoate. (R)-2,3-Dihydroxy-3-methylpentanoate + NADP+ <=> (R)-3-Hydroxy-3-methyl-2-oxopentanoate + NADPH + H+ (R05068, EC 1.1.1.86). Catalysed by ketol-acid reductoisomerase: ilvC.
9. (R)-2,3-Dihydroxy-3-methylpentanoate => (S)-3-Methyl-2-oxopentanoic acid. Reaction R05070. No gene is listed for this step.
10. (S)-3-Methyl-2-oxopentanoic acid <=> L-Isoleucine. L-Isoleucine + 2-Oxoglutarate <=> (S)-3-Methyl-2-oxopentanoic acid + L-Glutamate (R02199, EC 2.6.1.42). Catalysed by branched-chain amino acid aminotransferase: CJ187_004800.

## Further reactions
* L-Aspartate => 4-Phospho-L-aspartate. ATP + L-Aspartate <=> ADP + 4-Phospho-L-aspartate (R00480, EC 2.7.2.4). Catalysed by aspartate kinase: CJ187_006735.
* 4-Phospho-L-aspartate => L-Aspartate 4-semialdehyde. L-Aspartate 4-semialdehyde + Orthophosphate + NADP+ <=> 4-Phospho-L-aspartate + NADPH + H+ (R02291, EC 1.2.1.11). Catalysed by aspartate-semialdehyde dehydrogenase: CJ187_006730.
* Links 2-Oxoglutarate + L-Phenylalanine and L-Glutamate + Phenylpyruvate. L-Phenylalanine + 2-Oxoglutarate <=> Phenylpyruvate + L-Glutamate (R00694, EC 2.6.1.1). Catalysed by aspartate aminotransferase: CJ187_000415.
* Links 2-Oxoglutarate + L-Tyrosine and L-Glutamate + 3-(4-Hydroxyphenyl)pyruvate. L-Tyrosine + 2-Oxoglutarate <=> 3-(4-Hydroxyphenyl)pyruvate + L-Glutamate (R00734, EC 2.6.1.1). Catalysed by aspartate aminotransferase: CJ187_000415.
* 2-Oxoglutarate => Succinyl-CoA. 2-Oxoglutarate + CoA + NAD+ <=> Succinyl-CoA + CO2 + NADH + H+ (R08549, EC 1.2.1.105). Catalysed by dihydrolipoyl dehydrogenase: lpdA (CJ187_002695); multifunctional 2-oxoglutarate metabolism enzyme: CJ187_001710.
* 2-Oxoadipate => Glutaryl-CoA. 2-Oxoadipate + CoA + NAD+ <=> Glutaryl-CoA + CO2 + NADH + H+ (R01933, EC 1.2.1.-). Catalysed by dihydrolipoyl dehydrogenase: lpdA.
* 2-Oxoadipate <=> L-2-Aminoadipate. L-2-Aminoadipate + 2-Oxoglutarate <=> 2-Oxoadipate + L-Glutamate (R01939, EC 2.6.1.39). Catalysed by 2-aminoadipate transaminase: CJ187_007655.
* Pyruvate => Acetyl-CoA. Pyruvate + CoA + NAD+ <=> Acetyl-CoA + CO2 + NADH + H+ (R00209, EC 1.2.1.104). Catalysed by pyruvate dehydrogenase E1 component: aceE (CJ187_004455); dihydrolipoyl dehydrogenase: lpdA; pyruvate dehydrogenase E2 component (dihydrolipoyllysine-residue acetyltransferase): sucB (CJ187_002690).
* 3-Methyl-2-oxobutanoic acid => 2-Methylpropanoyl-CoA. 3-Methyl-2-oxobutanoic acid + CoA + NAD+ <=> 2-Methylpropanoyl-CoA + CO2 + NADH + H+ (R01210, EC 1.2.1.25). Catalysed by dihydrolipoyl dehydrogenase: lpdA.
* 2-Oxobutanoate <=> (S)-2-Aminobutanoate. (S)-2-Aminobutanoate + 2-Oxoglutarate <=> 2-Oxobutanoate + L-Glutamate (R10991, EC 2.6.1.42). Catalysed by branched-chain amino acid aminotransferase: CJ187_004800.
* (S)-3-Methyl-2-oxopentanoic acid => (S)-2-Methylbutanoyl-CoA. (S)-3-Methyl-2-oxopentanoic acid + CoA + NAD+ <=> (S)-2-Methylbutanoyl-CoA + CO2 + NADH + H+ (R03171, EC 1.2.1.25). Catalysed by dihydrolipoyl dehydrogenase: lpdA.
* Oxaloacetate <=> L-Aspartate. L-Aspartate + 2-Oxoglutarate <=> Oxaloacetate + L-Glutamate (R00355, EC 2.6.1.1). Catalysed by aspartate aminotransferase: CJ187_000415.
* 4-Methyl-2-oxopentanoate <=> L-Leucine. L-Leucine + 2-Oxoglutarate <=> 4-Methyl-2-oxopentanoate + L-Glutamate (R01090, EC 2.6.1.42). Catalysed by branched-chain amino acid aminotransferase: CJ187_004800.
* 4-Methyl-2-oxopentanoate => 3-Methylbutanoyl-CoA. 4-Methyl-2-oxopentanoate + CoA + NAD+ <=> 3-Methylbutanoyl-CoA + CO2 + NADH + H+ (R01651, EC 1.2.1.25). Catalysed by dihydrolipoyl dehydrogenase: lpdA.
* L-Alanine <=> Pyruvate. L-Alanine + Glyoxylate <=> Pyruvate + Glycine (R00369, EC 2.6.1.-). Catalysed by 2-aminoadipate transaminase: CJ187_007655.
* Links 2-Oxo-5-methylthiopentanoic acid and Homomethionine. 2-Oxo-5-methylthiopentanoic acid + L-Amino acid <=> Homomethionine + 2-Oxo acid (R08622, EC 2.6.1.-). Catalysed by branched-chain amino acid aminotransferase: CJ187_004800.
* Links 2-Oxo-6-methylthiohexanoic acid and Dihomomethionine. 2-Oxo-6-methylthiohexanoic acid + L-Amino acid <=> Dihomomethionine + 2-Oxo acid (R08626, EC 2.6.1.-). Catalysed by branched-chain amino acid aminotransferase: CJ187_004800.

## Modules complete in this genome
* Citrate cycle, first carbon oxidation, oxaloacetate => 2-oxoglutarate (M00010)
* Citrate cycle, second carbon oxidation, 2-oxoglutarate => oxaloacetate (M00011)
* Pyruvate oxidation, pyruvate => acetyl-CoA (M00307)
